One subsystem of AGORA2 Campylobacter jejuni subsp jejuni 60004, a genome-scale metabolic model of Campylobacter jejuni subsp jejuni 60004, version 2.01: 138 reactions and 36 genes.

1. S-adenosylhomocysteine nucleosidase, EC 3.2.2.9
   S-Adenosyl-L-homocysteine + H2O -> Adenine + S-Ribosyl-L-homocysteine  (cytosol)

2. 14-methyl-hexa-decanoyl-ACP[acyl-carrier-protein] transferase, EC 2.3.1.180
   14-methyl-hexa-decanoyl-ACP + CoA <-> acyl carrier protein + fa12coa,Anteiso-C17:0 CoA Anteisoheptadecanoyl-CoA  (cytosol)
   Genes: WP_002851630.1 or CJE11_RS05480
   MetaNetX MNXR53361

3. 2-methylbutanoyl-CoA[acyl-carrier-protein] transferase, EC 2.3.1.180
   2-methylbutanoyl-CoA(4-) + acyl carrier protein <-> 2-methylbutanoyl-ACP,2-methylbutyryl-ACP + CoA  (cytosol)
   Genes: WP_002851630.1 or CJE11_RS05480
   MetaNetX MNXR53357

4. 12-methyl-tetra-decanoyl-ACP[acyl-carrier-protein] transferase, EC 2.3.1.180
   12-methyl-tetra-decanoyl-ACP + CoA <-> acyl carrier protein + fa4coa,Anteiso-C15:0 CoA Anteisopentadecanoyl-CoA  (cytosol)
   Genes: WP_002851630.1 or CJE11_RS05480
   MetaNetX MNXR53360

5. 2-methylpropionyl-CoA[acyl-carrier-protein] transferase, EC 2.3.1.180
   acyl carrier protein + isobutyryl-CoA(4-) <-> 2-methylpropionyl-ACP,isobutyryl-ACP + CoA  (cytosol)
   Genes: CJE11_RS05480 or WP_002851630.1
   MetaNetX MNXR53359

6. 14-methyl-pentadecanoyl-ACP[acyl-carrier-protein] transferase, EC 2.3.1.180
   14-methyl-pentadecanoyl-ACP + CoA <-> acyl carrier protein + fa6coa,Iso-C16:0 CoA Isohexadecanoyl-CoA  (cytosol)
   Genes: WP_002851630.1 or CJE11_RS05480
   MetaNetX MNXR53365

7. 15-methyl-hexa-decanoyl-ACP[acyl-carrier-protein] transferase, EC 2.3.1.180
   15-methyl-hexa-decanoyl-ACP + CoA <-> acyl carrier protein + fa11coa, Iso-C17:0 CoA Isoheptadecanoyl-CoA  (cytosol)
   Genes: CJE11_RS05480 or WP_002851630.1
   MetaNetX MNXR53363

8. 13-methyl-tetra-decanoyl-ACP[acyl-carrier-protein] transferase, EC 2.3.1.180
   13-methyl-tetra-decanoyl-ACP + CoA <-> acyl carrier protein + fa3coa,Iso-C15:0 CoA Isopentadecanoyl-CoA  (cytosol)
   Genes: CJE11_RS05480 or WP_002851630.1
   MetaNetX MNXR53362

9. 12-methyl-tridecanoyl-ACP[acyl-carrier-protein] transferase, EC 2.3.1.180
   12-methyl-tridecanoyl-ACP + CoA <-> acyl carrier protein + fa1coa,Iso-C14:0 CoA Isotetradecanoyl-CoA  (cytosol)
   Genes: WP_002851630.1 or CJE11_RS05480
   MetaNetX MNXR53364

10. 3-methylbutanoyl-CoA[acyl-carrier-protein] transferase, EC 2.3.1.180
   acyl carrier protein + Isovaleryl-CoA <-> 3-methylbutanoyl-ACP,isovaleryl-ACP + CoA  (cytosol)
   Genes: CJE11_RS05480 or WP_002851630.1
   MetaNetX MNXR53358

11. Malonyl CoAacyl carrier protein S malonyltransferase
   acyl carrier protein + Malonyl-CoA -> CoA + Malonyl-[acyl-carrier protein]  (cytosol)
   Genes: CJE11_RS05480 or WP_002851630.1

12. hexadecanoyl-ACP[acyl-carrier-protein] transferase, EC 2.3.1.180
   CoA + Palmitoyl-ACP (n-C16:0ACP) <-> acyl carrier protein + Palmitoyl-CoA (n-C16:0CoA)  (cytosol)
   Genes: CJE11_RS05480 or WP_002851630.1
   MetaNetX MNXR78083

13. stearyl-ACP[acyl-carrier-protein] transferase, EC 2.3.1.180
   CoA + Octadecanoyl-ACP (n-C18:0ACP) <-> acyl carrier protein + Stearoyl-CoA (n-C18:0CoA)  (cytosol)
   Genes: WP_002851630.1 or CJE11_RS05480
   MetaNetX MNXR53368

14. tetradecanoyl-ACP[acyl-carrier-protein] transferase, EC 2.3.1.180
   CoA + Myristoyl-ACP (n-C14:0ACP) <-> acyl carrier protein + Tetradecanoyl-CoA (n-C14:0CoA)  (cytosol)
   Genes: WP_002851630.1 or CJE11_RS05480
   MetaNetX MNXR53366

15. myristoyl-1-acylglycerol-3-phosphate O-acyltransferase, EC 2.3.1.51
   1-tetradecanoyl-sn-glycerol 3-phosphate + Tetradecanoyl-CoA (n-C14:0CoA) -> CoA + 1,2-ditetradecanoyl-sn-glycerol 3-phosphate  (cytosol)
   Genes: WP_002868059.1 or CJE11_RS07505
   MetaNetX MNXR94333

16. CDP-diacylglycerol synthetase (n-C14:0), EC 2.7.7.41
   CTP + H+ + 1,2-ditetradecanoyl-sn-glycerol 3-phosphate -> CDP-1,2-ditetradecanoylglycerol + Diphosphate  (cytosol)
   Genes: WP_002869557.1 or CJE11_RS03745
   MetaNetX MNXR82152

17. Phosphatidylglycerol synthase (n-C14:0), EC 2.7.8.5
   CDP-1,2-ditetradecanoylglycerol + Glycerol 3-phosphate -> CMP + H+ + Phosphatidylglycerophosphate (ditetradecanoyl, n-C14:0)  (cytosol)
   Genes: CJE11_RS08400 or WP_002853053.1
   MetaNetX MNXR69693

18. phosphatidylglycerol phosphate phosphatase (n-C14:0), EC 3.1.3.27
   H2O + Phosphatidylglycerophosphate (ditetradecanoyl, n-C14:0) -> Phosphatidylglycerol (ditetradecanoyl, n-C14:0) + phosphate  (cytosol)
   Genes: CJE11_RS02260 or WP_002851418.1
   MetaNetX MNXR94243

19. Phosphatidylserine syntase (n-C14:0), EC 2.7.8.8
   CDP-1,2-ditetradecanoylglycerol + L-serine -> CMP + H+ + phosphatidylserine (ditetradecanoyl, n-C14:0)  (cytosol)
   Genes: WP_002852812.1 or CJE11_RS05040
   MetaNetX MNXR69813

20. Phosphatidylserine decarboxylase (n-C14:0), EC 4.1.1.65
   H+ + phosphatidylserine (ditetradecanoyl, n-C14:0) -> CO2 + phosphatidylethanolamine (ditetradecanoyl, n-C14:0)  (cytosol)
   Genes: WP_002852690.1 or CJE11_RS06585 or WP_002859524.1
   MetaNetX MNXR69802

21. stearoyl-1-acylglycerol-3-phosphate O-acyltransferase, EC 2.3.1.51
   1-octadecanoyl-sn-glycerol 3-phosphate + Stearoyl-CoA (n-C18:0CoA) -> CoA + 1,2-dioctadecanoyl-sn-glycerol 3-phosphate  (cytosol)
   Genes: WP_002868059.1 or CJE11_RS07505
   MetaNetX MNXR94334

22. CDP-diacylglycerol synthetase (n-C18:0), EC 2.7.7.41
   CTP + H+ + 1,2-dioctadecanoyl-sn-glycerol 3-phosphate -> CDP-1,2-dioctadecanoylglycerol + Diphosphate  (cytosol)
   Genes: WP_002869557.1 or CJE11_RS03745
   MetaNetX MNXR82154

23. Phosphatidylglycerol synthase (n-C18:0), EC 2.7.8.5
   CDP-1,2-dioctadecanoylglycerol + Glycerol 3-phosphate -> CMP + H+ + Phosphatidylglycerophosphate (dioctadecanoyl, n-C18:0)  (cytosol)
   Genes: WP_002853053.1 or CJE11_RS08400
   MetaNetX MNXR69698

24. phosphatidylglycerol phosphate phosphatase (n-C18:0), EC 3.1.3.27
   H2O + Phosphatidylglycerophosphate (dioctadecanoyl, n-C18:0) -> Phosphatidylglycerol (dioctadecanoyl, n-C18:0) + phosphate  (cytosol)
   Genes: WP_002851418.1 or CJE11_RS02260
   MetaNetX MNXR69686

25. stearoyl-cardiolipin synthase, EC 2.7.8.-
   2 Phosphatidylglycerol (dioctadecanoyl, n-C18:0) <-> cardiolipin (tetraoctadecanoyl, n-C18:0) + Glycerol  (cytosol)
   MetaNetX MNXR80555

26. anteisoheptadecanoyl-cardiolipin synthase, EC 2.7.8.-
   2 Phosphatidylglycerol (14-methyl-hexadecanoyl, anteiso-C17) <-> cardiolipin (14-methyl-hexadecanoyl, anteiso-C17) + Glycerol  (cytosol)
   MetaNetX MNXR80557

27. isoheptadecanoyl-cardiolipin synthase, EC 2.7.8.-
   2 Phosphatidylglycerol (15-methyl-hexadecanoyl, iso-C17) <-> cardiolipin (15-methyl-hexadecanoyl, iso-C17) + Glycerol  (cytosol)
   MetaNetX MNXR80556

28. Phosphatidylserine syntase (n-C18:0), EC 2.7.8.8
   CDP-1,2-dioctadecanoylglycerol + L-serine -> CMP + H+ + phosphatidylserine (dioctadecanoyl, n-C18:0)  (cytosol)
   Genes: WP_002852812.1 or CJE11_RS05040
   MetaNetX MNXR69817

29. Phosphatidylserine decarboxylase (n-C18:0), EC 4.1.1.65
   H+ + phosphatidylserine (dioctadecanoyl, n-C18:0) -> CO2 + phosphatidylethanolamine (dioctadecanoyl, n-C18:0)  (cytosol)
   Genes: WP_002859524.1 or CJE11_RS06585 or WP_002852690.1
   MetaNetX MNXR69806

30. palmitoyl-1-acylglycerol-3-phosphate O-acyltransferase, EC 2.3.1.51
   1-hexadecanoyl-sn-glycerol 3-phosphate + Palmitoyl-CoA (n-C16:0CoA) -> CoA + 1,2-dihexadecanoyl-sn-glycerol 3-phosphate  (cytosol)
   Genes: WP_002868059.1 or CJE11_RS07505
   MetaNetX MNXR94332

31. CDP-diacylglycerol synthetase (n-C16:0), EC 2.7.7.41
   CTP + H+ + 1,2-dihexadecanoyl-sn-glycerol 3-phosphate -> CDP-1,2-dihexadecanoylglycerol + Diphosphate  (cytosol)
   Genes: CJE11_RS03745 or WP_002869557.1
   MetaNetX MNXR82153

32. Phosphatidylglycerol synthase (n-C16:0), EC 2.7.8.5
   CDP-1,2-dihexadecanoylglycerol + Glycerol 3-phosphate -> CMP + H+ + Phosphatidylglycerophosphate (dihexadecanoyl, n-C16:0)  (cytosol)
   Genes: WP_002853053.1 or CJE11_RS08400
   MetaNetX MNXR69695

33. phosphatidylglycerol phosphate phosphatase (n-C16:0), EC 3.1.3.27
   H2O + Phosphatidylglycerophosphate (dihexadecanoyl, n-C16:0) -> Phosphatidylglycerol (dihexadecanoyl, n-C16:0) + phosphate  (cytosol)
   Genes: WP_002851418.1 or CJE11_RS02260
   MetaNetX MNXR69683

34. Phosphatidylserine syntase (n-C16:0), EC 2.7.8.8
   CDP-1,2-dihexadecanoylglycerol + L-serine -> CMP + H+ + phosphatidylserine (dihexadecanoyl, n-C16:0)  (cytosol)
   Genes: WP_002852812.1 or CJE11_RS05040
   MetaNetX MNXR69815

35. Phosphatidylserine decarboxylase (n-C16:0), EC 4.1.1.65
   H+ + phosphatidylserine (dihexadecanoyl, n-C16:0) -> CO2 + phosphatidylethanolamine (dihexadecanoyl, n-C16:0)  (cytosol)
   Genes: WP_002852690.1 or CJE11_RS06585 or WP_002859524.1
   MetaNetX MNXR69804

36. isotetradecanoyl-1-acylglycerol-3-phosphate O-acyltransferase, EC 2.3.1.51
   1-isotetradecanoyl-sn-glycerol 3-phosphate (12-methyl-tridecanoyl, iso-C14) + fa1coa,Iso-C14:0 CoA Isotetradecanoyl-CoA -> CoA + H+ + 1,2-diisotetradecanoyl-sn-glycerol 3-phosphate (12-methyl-tridecanoyl, iso-C14)  (cytosol)
   Genes: WP_002868059.1 or CJE11_RS07505
   MetaNetX MNXR28673

37. isotetradecanoyl-phosphatidate cytidylyltransferase, EC 2.7.7.41
   CTP + H+ + 1,2-diisotetradecanoyl-sn-glycerol 3-phosphate (12-methyl-tridecanoyl, iso-C14) -> CDP-1,2-diisotetradecanoylglycerol (12-methyl-tridecanoyl, iso-C14) + Diphosphate  (cytosol)
   Genes: CJE11_RS03745 or WP_002869557.1
   MetaNetX MNXR80503

38. isotetradecanoyl-CDPdiacylglycerolsn-glycerol-3-phosphate 3-phosphatidyltransferase, EC 2.7.8.5
   CDP-1,2-diisotetradecanoylglycerol (12-methyl-tridecanoyl, iso-C14) + Glycerol 3-phosphate -> CMP + H+ + Phosphatidylglycerophosphate (12-methyltridecanoyl, iso-C14)  (cytosol)
   Genes: WP_002853053.1 or CJE11_RS08400
   MetaNetX MNXR28718

39. isotetradecanoyl-Phosphatidylglycerophosphate phosphohydrolase, EC 3.1.3.27
   H2O + Phosphatidylglycerophosphate (12-methyltridecanoyl, iso-C14) -> Phosphatidylglycerol (12-methyltridecanoyl, iso-C14) + phosphate  (cytosol)
   Genes: WP_002851418.1 or CJE11_RS02260
   MetaNetX MNXR28724

40. isotetradecanoyl-CDPdiacylglycerol-serine O-phosphatidyltransferase, EC 2.7.8.8
   CDP-1,2-diisotetradecanoylglycerol (12-methyl-tridecanoyl, iso-C14) + L-serine -> CMP + H+ + Phosphatidylserine (12-methyl-tridecanoyl, iso-C14)  (cytosol)
   Genes: CJE11_RS05040 or WP_002852812.1
   MetaNetX MNXR28685

41. isotetradecanoyl-phosphatidylserine decarboxylase, EC 4.1.1.65
   H+ + Phosphatidylserine (12-methyl-tridecanoyl, iso-C14) -> CO2 + Phosphatidylethanolamine (12-methyl-tridecanoyl, iso-C14)  (cytosol)
   Genes: CJE11_RS06585 or WP_002859524.1 or WP_002852690.1
   MetaNetX MNXR28691

42. isotetradecanoyl-glycerol-3-phosphate O-acyltransferase, EC 2.3.1.15
   Glycerol 3-phosphate + H+ + fa1coa,Iso-C14:0 CoA Isotetradecanoyl-CoA -> 1-isotetradecanoyl-sn-glycerol 3-phosphate (12-methyl-tridecanoyl, iso-C14) + CoA  (cytosol)
   Genes: WP_002854681.1 or (CJE11_RS05755 and CJE11_RS03655)
   MetaNetX MNXR28664

43. isopentadecanoyl-1-acylglycerol-3-phosphate O-acyltransferase, EC 2.3.1.51
   1-isopentadecanoyl-sn-glycerol 3-phosphate (13-methyl-tetradecanoyl, iso-C15) + fa3coa,Iso-C15:0 CoA Isopentadecanoyl-CoA -> CoA + H+ + 1,2-diisopentadecanoyl-sn-glycerol 3-phosphate (13-methyl-tetradecanoyl, iso-C15)  (cytosol)
   Genes: CJE11_RS07505 or WP_002868059.1
   MetaNetX MNXR28674

44. isopentadecanoyl-phosphatidate cytidylyltransferase, EC 2.7.7.41
   CTP + H+ + 1,2-diisopentadecanoyl-sn-glycerol 3-phosphate (13-methyl-tetradecanoyl, iso-C15) -> CDP-1,2-diisopentadecanoylglycerol (13-methyl-tetradecanoyl, iso-C15) + Diphosphate  (cytosol)
   Genes: WP_002869557.1 or CJE11_RS03745
   MetaNetX MNXR80504

45. isopentadecanoyl-CDPdiacylglycerolsn-glycerol-3-phosphate 3-phosphatidyltransferase, EC 2.7.8.5
   CDP-1,2-diisopentadecanoylglycerol (13-methyl-tetradecanoyl, iso-C15) + Glycerol 3-phosphate -> CMP + H+ + Phosphatidylglycerophosphate (13-methyltetradecanoyl, iso-C15)  (cytosol)
   Genes: CJE11_RS08400 or WP_002853053.1
   MetaNetX MNXR28719

46. isopentadecanoyl-Phosphatidylglycerophosphate phosphohydrolase, EC 3.1.3.27
   H2O + Phosphatidylglycerophosphate (13-methyltetradecanoyl, iso-C15) -> Phosphatidylglycerol (13-methyltetradecanoyl, iso-C15) + phosphate  (cytosol)
   Genes: WP_002851418.1 or CJE11_RS02260
   MetaNetX MNXR28725

47. isopentadecanoyl-CDPdiacylglycerol-serine O-phosphatidyltransferase, EC 2.7.8.8
   CDP-1,2-diisopentadecanoylglycerol (13-methyl-tetradecanoyl, iso-C15) + L-serine -> CMP + H+ + Phosphatidylserine (13-methyl-tetradecanoyl, iso-C15)  (cytosol)
   Genes: WP_002852812.1 or CJE11_RS05040
   MetaNetX MNXR28686

48. isopentadecanoyl-phosphatidylserine decarboxylase, EC 4.1.1.65
   H+ + Phosphatidylserine (13-methyl-tetradecanoyl, iso-C15) -> CO2 + Phosphatidylethanolamine (13-methyl-tetradecanoyl, iso-C15)  (cytosol)
   Genes: CJE11_RS06585 or WP_002859524.1 or WP_002852690.1
   MetaNetX MNXR28692

49. isopentadecanoyl-glycerol-3-phosphate O-acyltransferase, EC 2.3.1.15
   Glycerol 3-phosphate + H+ + fa3coa,Iso-C15:0 CoA Isopentadecanoyl-CoA -> 1-isopentadecanoyl-sn-glycerol 3-phosphate (13-methyl-tetradecanoyl, iso-C15) + CoA  (cytosol)
   Genes: WP_002854681.1 or (CJE11_RS05755 and CJE11_RS03655)
   MetaNetX MNXR28665

50. isoheptadecanoyl-1-acylglycerol-3-phosphate O-acyltransferase, EC 2.3.1.51
   1-isoheptadecanoyl-sn-glycerol 3-phosphate (15-methyl-hexadecanoyl, iso-C17) + fa11coa, Iso-C17:0 CoA Isoheptadecanoyl-CoA -> CoA + 1,2-diisoheptadecanoyl-sn-glycerol 3-phosphate (15-methyl-hexadecanoyl, iso-C17)  (cytosol)
   Genes: WP_002868059.1 or CJE11_RS07505
   MetaNetX MNXR28672

51. isoheptadecanoyl-phosphatidate cytidylyltransferase, EC 2.7.7.41
   CTP + H+ + 1,2-diisoheptadecanoyl-sn-glycerol 3-phosphate (15-methyl-hexadecanoyl, iso-C17) -> CDP-1,2-diisoheptadecanoylglycerol (15-methyl-hexadecanoyl, iso-C17) + Diphosphate  (cytosol)
   Genes: CJE11_RS03745 or WP_002869557.1
   MetaNetX MNXR80501

52. isoheptadecanoyl-CDPdiacylglycerolsn-glycerol-3-phosphate 3-phosphatidyltransferase, EC 2.7.8.5
   CDP-1,2-diisoheptadecanoylglycerol (15-methyl-hexadecanoyl, iso-C17) + Glycerol 3-phosphate -> CMP + H+ + Phosphatidylglycerophosphate (15-methyl-hexadecanoyl, iso-C17)  (cytosol)
   Genes: CJE11_RS08400 or WP_002853053.1
   MetaNetX MNXR28716

53. isoheptadecanoyl-Phosphatidylglycerophosphate phosphohydrolase, EC 3.1.3.27
   H2O + Phosphatidylglycerophosphate (15-methyl-hexadecanoyl, iso-C17) -> Phosphatidylglycerol (15-methyl-hexadecanoyl, iso-C17) + phosphate  (cytosol)
   Genes: WP_002851418.1 or CJE11_RS02260
   MetaNetX MNXR28722

54. isoheptadecanoyl-CDPdiacylglycerol-serine O-phosphatidyltransferase, EC 2.7.8.8
   CDP-1,2-diisoheptadecanoylglycerol (15-methyl-hexadecanoyl, iso-C17) + L-serine -> CMP + H+ + Phosphatidylserine (15-methyl-hexadecanoyl, iso-C17)  (cytosol)
   Genes: CJE11_RS05040 or WP_002852812.1
   MetaNetX MNXR28683

55. isoheptadecanoyl-phosphatidylserine decarboxylase, EC 4.1.1.65
   H+ + Phosphatidylserine (15-methyl-hexadecanoyl, iso-C17) -> CO2 + Phosphatidylethanolamine (15-methyl-hexadecanoyl, iso-C17)  (cytosol)
   Genes: WP_002852690.1 or WP_002859524.1 or CJE11_RS06585
   MetaNetX MNXR28689

56. isoheptadecanoyl-glycerol-3-phosphate O-acyltransferase, EC 2.3.1.15
   Glycerol 3-phosphate + fa11coa, Iso-C17:0 CoA Isoheptadecanoyl-CoA -> 1-isoheptadecanoyl-sn-glycerol 3-phosphate (15-methyl-hexadecanoyl, iso-C17) + CoA  (cytosol)
   Genes: WP_002854681.1 or (CJE11_RS05755 and CJE11_RS03655)
   MetaNetX MNXR28662

57. isohexadecanoyl-1-acylglycerol-3-phosphate O-acyltransferase, EC 2.3.1.51
   1-isohexadecanoyl-sn-glycerol 3-phosphate (14-methyl-pentadecanoyl, iso-C16) + fa6coa,Iso-C16:0 CoA Isohexadecanoyl-CoA -> CoA + H+ + 1,2-diisohexadecanoyl-sn-glycerol 3-phosphate (14-methyl-pentadecanoyl, iso-C16)  (cytosol)
   Genes: CJE11_RS07505 or WP_002868059.1
   MetaNetX MNXR28676

58. isohexadecanoyl-phosphatidate cytidylyltransferase, EC 2.7.7.41
   CTP + H+ + 1,2-diisohexadecanoyl-sn-glycerol 3-phosphate (14-methyl-pentadecanoyl, iso-C16) -> CDP-1,2-diisohexadecanoylglycerol (14-methyl-pentadecanoyl, iso-C16) + Diphosphate  (cytosol)
   Genes: CJE11_RS03745 or WP_002869557.1
   MetaNetX MNXR80506

59. isohexadecanoyl-CDPdiacylglycerolsn-glycerol-3-phosphate 3-phosphatidyltransferase, EC 2.7.8.5
   CDP-1,2-diisohexadecanoylglycerol (14-methyl-pentadecanoyl, iso-C16) + Glycerol 3-phosphate -> CMP + H+ + Phosphatidylglycerophosphate (14-methylpentadecanoyl, iso-C16)  (cytosol)
   Genes: CJE11_RS08400 or WP_002853053.1
   MetaNetX MNXR28721

60. isohexadecanoyl-Phosphatidylglycerophosphate phosphohydrolase, EC 3.1.3.27
   H2O + Phosphatidylglycerophosphate (14-methylpentadecanoyl, iso-C16) -> Phosphatidylglycerol (14-methylpentadecanoyl, iso-C16) + phosphate  (cytosol)
   Genes: CJE11_RS02260 or WP_002851418.1
   MetaNetX MNXR28727

61. isohexadecanoyl-CDPdiacylglycerol-serine O-phosphatidyltransferase, EC 2.7.8.8
   CDP-1,2-diisohexadecanoylglycerol (14-methyl-pentadecanoyl, iso-C16) + L-serine -> CMP + H+ + Phosphatidylserine (14-methyl-pentadecanoyl, iso-C16)  (cytosol)
   Genes: WP_002852812.1 or CJE11_RS05040
   MetaNetX MNXR28688

62. isohexadecanoyl-phosphatidylserine decarboxylase, EC 4.1.1.65
   H+ + Phosphatidylserine (14-methyl-pentadecanoyl, iso-C16) -> CO2 + Phosphatidylethanolamine (14-methyl-pentadecanoyl, iso-C16)  (cytosol)
   Genes: CJE11_RS06585 or WP_002859524.1 or WP_002852690.1
   MetaNetX MNXR28694

63. isohexadecanoyl-glycerol-3-phosphate O-acyltransferase, EC 2.3.1.15
   Glycerol 3-phosphate + H+ + fa6coa,Iso-C16:0 CoA Isohexadecanoyl-CoA -> 1-isohexadecanoyl-sn-glycerol 3-phosphate (14-methyl-pentadecanoyl, iso-C16) + CoA  (cytosol)
   Genes: WP_002854681.1 or (CJE11_RS03655 and CJE11_RS05755)
   MetaNetX MNXR28667

64. anteisopentadecanoyl-1-acylglycerol-3-phosphate O-acyltransferase, EC 2.3.1.51
   1-anteisopentadecanoyl-sn-glycerol 3-phosphate (12-methyl-tetradecanoyl, anteiso-C15) + fa4coa,Anteiso-C15:0 CoA Anteisopentadecanoyl-CoA -> CoA + H+ + 1,2-dianteisopentadecanoyl-sn-glycerol 3-phosphate (12-methyl-tetradecanoyl, anteiso-C15)  (cytosol)
   Genes: CJE11_RS07505 or WP_002868059.1
   MetaNetX MNXR28675

65. anteisopentadecanoyl-phosphatidate cytidylyltransferase, EC 2.7.7.41
   CTP + H+ + 1,2-dianteisopentadecanoyl-sn-glycerol 3-phosphate (12-methyl-tetradecanoyl, anteiso-C15) -> CDP-1,2-dianteisopentadecanoylglycerol (12-methyl-tetradecanoyl, anteiso-C15) + Diphosphate  (cytosol)
   Genes: CJE11_RS03745 or WP_002869557.1
   MetaNetX MNXR80505

66. anteisopentadecanoyl-CDPdiacylglycerolsn-glycerol-3-phosphate 3-phosphatidyltransferase, EC 2.7.8.5
   CDP-1,2-dianteisopentadecanoylglycerol (12-methyl-tetradecanoyl, anteiso-C15) + Glycerol 3-phosphate -> CMP + H+ + Phosphatidylglycerophosphate (12-methyl-tetradecanoyl, anteiso-C15)  (cytosol)
   Genes: WP_002853053.1 or CJE11_RS08400
   MetaNetX MNXR28720

67. anteisopentadecanoyl-Phosphatidylglycerophosphate phosphohydrolase, EC 3.1.3.27
   H2O + Phosphatidylglycerophosphate (12-methyl-tetradecanoyl, anteiso-C15) -> Phosphatidylglycerol (12-methyl-tetradecanoyl, anteiso-C15) + phosphate  (cytosol)
   Genes: WP_002851418.1 or CJE11_RS02260
   MetaNetX MNXR28726

68. anteisopentadecanoyl-CDPdiacylglycerol-serine O-phosphatidyltransferase, EC 2.7.8.8
   CDP-1,2-dianteisopentadecanoylglycerol (12-methyl-tetradecanoyl, anteiso-C15) + L-serine -> CMP + H+ + Phosphatidylserine (12-methyl-tetradecanoyl, anteiso-C15)  (cytosol)
   Genes: CJE11_RS05040 or WP_002852812.1
   MetaNetX MNXR28687

69. anteisopentadecanoyl-phosphatidylserine decarboxylase, EC 4.1.1.65
   H+ + Phosphatidylserine (12-methyl-tetradecanoyl, anteiso-C15) -> CO2 + Phosphatidylethanolamine (12-methyl-tetradecanoyl, anteiso-C15)  (cytosol)
   Genes: CJE11_RS06585 or WP_002859524.1 or WP_002852690.1
   MetaNetX MNXR28693

70. anteisopentadecanoyl-glycerol-3-phosphate O-acyltransferase, EC 2.3.1.15
   fa4coa,Anteiso-C15:0 CoA Anteisopentadecanoyl-CoA + Glycerol 3-phosphate + H+ -> 1-anteisopentadecanoyl-sn-glycerol 3-phosphate (12-methyl-tetradecanoyl, anteiso-C15) + CoA  (cytosol)
   Genes: WP_002854681.1 or (CJE11_RS05755 and CJE11_RS03655)
   MetaNetX MNXR28666

71. anteisoheptadecanoyl-1-acylglycerol-3-phosphate O-acyltransferase, EC 2.3.1.51
   1-anteisoheptadecanoyl-sn-glycerol 3-phosphate (14-methyl-hexadecanoyl, anteiso-C17) + fa12coa,Anteiso-C17:0 CoA Anteisoheptadecanoyl-CoA -> CoA + 1,2-dianteisoheptadecanoyl-sn-glycerol 3-phosphate (14-methyl-hexadecanoyl, anteiso-C17)  (cytosol)
   Genes: WP_002868059.1 or CJE11_RS07505
   MetaNetX MNXR28671

72. anteisoheptadecanoyl-phosphatidate cytidylyltransferase, EC 2.7.7.41
   CTP + H+ + 1,2-dianteisoheptadecanoyl-sn-glycerol 3-phosphate (14-methyl-hexadecanoyl, anteiso-C17) -> CDP-1,2-dianteisoheptadecanoylglycerol (14-methyl-hexadecanoyl, anteiso-C17) + Diphosphate  (cytosol)
   Genes: CJE11_RS03745 or WP_002869557.1
   MetaNetX MNXR80502

73. anteisoheptadecanoyl-CDPdiacylglycerolsn-glycerol-3-phosphate 3-phosphatidyltransferase, EC 2.7.8.5
   CDP-1,2-dianteisoheptadecanoylglycerol (14-methyl-hexadecanoyl, anteiso-C17) + Glycerol 3-phosphate -> CMP + H+ + Phosphatidylglycerophosphate (14-methyl-hexadecanoyl, anteiso-C17)  (cytosol)
   Genes: WP_002853053.1 or CJE11_RS08400
   MetaNetX MNXR28717

74. anteisoheptadecanoyl-Phosphatidylglycerophosphate phosphohydrolase, EC 3.1.3.27
   H2O + Phosphatidylglycerophosphate (14-methyl-hexadecanoyl, anteiso-C17) -> Phosphatidylglycerol (14-methyl-hexadecanoyl, anteiso-C17) + phosphate  (cytosol)
   Genes: CJE11_RS02260 or WP_002851418.1
   MetaNetX MNXR28723

75. anteisoheptadecanoyl-CDPdiacylglycerol-serine O-phosphatidyltransferase, EC 2.7.8.8
   CDP-1,2-dianteisoheptadecanoylglycerol (14-methyl-hexadecanoyl, anteiso-C17) + L-serine -> CMP + H+ + Phosphatidylserine (14-methyl-hexadecanoyl, anteiso-C17)  (cytosol)
   Genes: CJE11_RS05040 or WP_002852812.1
   MetaNetX MNXR28684

76. anteisoheptadecanoyl-phosphatidylserine decarboxylase, EC 4.1.1.65
   H+ + Phosphatidylserine (14-methyl-hexadecanoyl, anteiso-C17) -> CO2 + Phosphatidylethanolamine (14-methyl-hexadecanoyl, anteiso-C17)  (cytosol)
   Genes: CJE11_RS06585 or WP_002859524.1 or WP_002852690.1
   MetaNetX MNXR28690

77. anteisoheptadecanoyl-glycerol-3-phosphate O-acyltransferase, EC 2.3.1.15
   fa12coa,Anteiso-C17:0 CoA Anteisoheptadecanoyl-CoA + Glycerol 3-phosphate -> 1-anteisoheptadecanoyl-sn-glycerol 3-phosphate (14-methyl-hexadecanoyl, anteiso-C17) + CoA  (cytosol)
   Genes: WP_002854681.1 or (CJE11_RS03655 and CJE11_RS05755)
   MetaNetX MNXR28663

78. N-Acyl-L-amino-acid amidohydrolase
   N-Acyl-L-amino acid + H2O <-> R total + H+ + L-2-Amino acid  (cytosol)
   Genes: WP_002874050.1

79. 6-carboxyhexanoate-CoA ligase, EC 6.2.1.14
   ATP + CoA + Pimelate -> AMP + Pimeloyl-CoA + Diphosphate  (cytosol)
   MetaNetX MNXR1141

80. Choline dehydrogenase (NADP)
   Choline + NADP+ <-> betaine aldehyde + H+ + NADPH  (cytosol)
   Genes: WP_002864264.1 or CJE11_RS07250

81. diacylglycerol kinase (n-C12:0), EC 2.7.1.107
   1,2-Diacyl-sn-glycerol (didodecanoyl, n-C12:0) + ATP -> ADP + H+ + 1,2-didodecanoyl-sn-glycerol 3-phosphate  (cytosol)
   Genes: CJE11_RS08170 or WP_002859416.1
   MetaNetX MNXR94179

82. CDP-diacylglycerol synthetase (n-C12:0), EC 2.7.7.41
   CTP + H+ + 1,2-didodecanoyl-sn-glycerol 3-phosphate -> CDP-1,2-didodecanoylglycerol + Diphosphate  (cytosol)
   Genes: CJE11_RS03745 or WP_002869557.1
   MetaNetX MNXR68647

83. Phosphatidylglycerol synthase (n-C12:0), EC 2.7.8.5
   CDP-1,2-didodecanoylglycerol + Glycerol 3-phosphate -> CMP + H+ + Phosphatidylglycerophosphate (didodecanoyl, n-C12:0)  (cytosol)
   Genes: WP_002853053.1 or CJE11_RS08400
   MetaNetX MNXR69692

84. phosphatidylglycerol phosphate phosphatase (n-C14:0), EC 3.1.3.27
   H2O + Phosphatidylglycerophosphate (didodecanoyl, n-C12:0) -> Phosphatidylglycerol (didodecanoyl, n-C12:0) + phosphate  (cytosol)
   Genes: CJE11_RS02260 or WP_002851418.1
   MetaNetX MNXR69680

85. Phosphatidylserine syntase (n-C12:0), EC 2.7.8.8
   CDP-1,2-didodecanoylglycerol + L-serine -> CMP + H+ + phosphatidylserine (didodecanoyl, n-C12:0)  (cytosol)
   Genes: WP_002852812.1 or CJE11_RS05040
   MetaNetX MNXR69812

86. Phosphatidylserine decarboxylase (n-C12:0), EC 4.1.1.65
   H+ + phosphatidylserine (didodecanoyl, n-C12:0) -> CO2 + phosphatidylethanolamine (didodecanoyl, n-C12:0)  (cytosol)
   Genes: WP_002859524.1 or CJE11_RS06585 or WP_002852690.1
   MetaNetX MNXR84034

87. diacylglycerol kinase (n-C14:0), EC 2.7.1.107
   1,2-Diacyl-sn-glycerol (ditetradecanoyl, n-C14:0) + ATP -> ADP + H+ + 1,2-ditetradecanoyl-sn-glycerol 3-phosphate  (cytosol)
   Genes: CJE11_RS08170 or WP_002859416.1
   MetaNetX MNXR94180

88. diacylglycerol kinase (n-C14:1), EC 2.7.1.107
   1,2-Diacyl-sn-glycerol (ditetradec-7-enoyl, n-C14:1) + ATP -> ADP + H+ + 1,2-ditetradec-7-enoyl-sn-glycerol 3-phosphate  (cytosol)
   Genes: WP_002859416.1 or CJE11_RS08170
   MetaNetX MNXR94181

89. CDP-diacylglycerol synthetase (n-C14:1), EC 2.7.7.41
   CTP + H+ + 1,2-ditetradec-7-enoyl-sn-glycerol 3-phosphate -> CDP-1,2-ditetradec-7-enoylglycerol + Diphosphate  (cytosol)
   Genes: WP_002869557.1 or CJE11_RS03745
   MetaNetX MNXR68649

90. Phosphatidylglycerol synthase (n-C14:1), EC 2.7.8.5
   CDP-1,2-ditetradec-7-enoylglycerol + Glycerol 3-phosphate -> CMP + H+ + Phosphatidylglycerophosphate (ditetradec-7-enoyl, n-C14:1)  (cytosol)
   Genes: CJE11_RS08400 or WP_002853053.1
   MetaNetX MNXR69694

91. phosphatidylglycerol phosphate phosphatase (n-C14:1), EC 3.1.3.27
   H2O + Phosphatidylglycerophosphate (ditetradec-7-enoyl, n-C14:1) -> Phosphatidylglycerol (ditetradec-7-enoyl, n-C14:1) + phosphate  (cytosol)
   Genes: CJE11_RS02260 or WP_002851418.1
   MetaNetX MNXR94244

92. Phosphatidylserine syntase (n-C14:1), EC 2.7.8.8
   CDP-1,2-ditetradec-7-enoylglycerol + L-serine -> CMP + H+ + phosphatidylserine (ditetradec-7-enoyl, n-C14:1)  (cytosol)
   Genes: CJE11_RS05040 or WP_002852812.1
   MetaNetX MNXR69814

93. Phosphatidylserine decarboxylase (n-C14:1), EC 4.1.1.65
   H+ + phosphatidylserine (ditetradec-7-enoyl, n-C14:1) -> CO2 + phosphatidylethanolamine (ditetradec-7-enoyl, n-C14:1)  (cytosol)
   Genes: WP_002859524.1 or CJE11_RS06585 or WP_002852690.1
   MetaNetX MNXR94266

94. diacylglycerol kinase (n-C16:0), EC 2.7.1.107
   1,2-Diacyl-sn-glycerol (dihexadecanoyl, n-C16:0) + ATP -> ADP + H+ + 1,2-dihexadecanoyl-sn-glycerol 3-phosphate  (cytosol)
   Genes: WP_002859416.1 or CJE11_RS08170
   MetaNetX MNXR82117

95. diacylglycerol kinase (n-C16:1), EC 2.7.1.107
   1,2-Diacyl-sn-glycerol (dihexadec-9-enoyl, n-C16:1) + ATP -> ADP + H+ + 1,2-dihexadec-9-enoyl-sn-glycerol 3-phosphate  (cytosol)
   Genes: WP_002859416.1 or CJE11_RS08170
   MetaNetX MNXR94182

96. CDP-diacylglycerol synthetase (n-C16:1), EC 2.7.7.41
   CTP + H+ + 1,2-dihexadec-9-enoyl-sn-glycerol 3-phosphate -> CDP-1,2-dihexadec-9-enoylglycerol + Diphosphate  (cytosol)
   Genes: WP_002869557.1 or CJE11_RS03745
   MetaNetX MNXR68652

97. Phosphatidylglycerol synthase (n-C16:1), EC 2.7.8.5
   CDP-1,2-dihexadec-9-enoylglycerol + Glycerol 3-phosphate -> CMP + H+ + Phosphatidylglycerophosphate (dihexadec-9-enoyl, n-C16:1)  (cytosol)
   Genes: CJE11_RS08400 or WP_002853053.1
   MetaNetX MNXR69697

98. phosphatidylglycerol phosphate phosphatase (n-C16:1), EC 3.1.3.27
   H2O + Phosphatidylglycerophosphate (dihexadec-9-enoyl, n-C16:1) -> Phosphatidylglycerol (dihexadec-9-enoyl, n-C16:1) + phosphate  (cytosol)
   Genes: WP_002851418.1 or CJE11_RS02260
   MetaNetX MNXR69685

99. Phosphatidylserine syntase (n-C16:1), EC 2.7.8.8
   CDP-1,2-dihexadec-9-enoylglycerol + L-serine -> CMP + H+ + phosphatidylserine (dihexadec-9-enoyl, n-C16:1)  (cytosol)
   Genes: WP_002852812.1 or CJE11_RS05040
   MetaNetX MNXR69816

100. Phosphatidylserine decarboxylase (n-C16:1), EC 4.1.1.65
   H+ + phosphatidylserine (dihexadec-9-enoyl, n-C16:1) -> CO2 + phosphatidylethanolamine (dihexadec-9enoyl, n-C16:1)  (cytosol)
   Genes: WP_002852690.1 or WP_002859524.1 or CJE11_RS06585
   MetaNetX MNXR84036

101. diacylglycerol kinase (n-C18:0), EC 2.7.1.107
   1,2-Diacyl-sn-glycerol (dioctadecanoyl, n-C18:0) + ATP -> ADP + H+ + 1,2-dioctadecanoyl-sn-glycerol 3-phosphate  (cytosol)
   Genes: WP_002859416.1 or CJE11_RS08170
   MetaNetX MNXR94183

102. diacylglycerol kinase (n-C18:1), EC 2.7.1.107
   1,2-Diacyl-sn-glycerol (dioctadec-11-enoyl, n-C18:1) + ATP -> ADP + H+ + 1,2-dioctadec-11-enoyl-sn-glycerol 3-phosphate  (cytosol)
   Genes: CJE11_RS08170 or WP_002859416.1
   MetaNetX MNXR94184

103. CDP-diacylglycerol synthetase (n-C18:1), EC 2.7.7.41
   CTP + H+ + 1,2-dioctadec-11-enoyl-sn-glycerol 3-phosphate -> CDP-1,2-dioctadec-11-enoylglycerol + Diphosphate  (cytosol)
   Genes: WP_002869557.1 or CJE11_RS03745
   MetaNetX MNXR68654

104. Phosphatidylglycerol synthase (n-C18:1), EC 2.7.8.5
   CDP-1,2-dioctadec-11-enoylglycerol + Glycerol 3-phosphate -> CMP + H+ + Phosphatidylglycerophosphate (dioctadec-11-enoyl, n-C18:1)  (cytosol)
   Genes: WP_002853053.1 or CJE11_RS08400
   MetaNetX MNXR69699

105. phosphatidylglycerol phosphate phosphatase (n-C18:1), EC 3.1.3.27
   H2O + Phosphatidylglycerophosphate (dioctadec-11-enoyl, n-C18:1) -> Phosphatidylglycerol (dioctadec-11-enoyl, n-C18:1) + phosphate  (cytosol)
   Genes: CJE11_RS02260 or WP_002851418.1
   MetaNetX MNXR69687

106. Phosphatidylserine syntase (n-C18:1), EC 2.7.8.8
   CDP-1,2-dioctadec-11-enoylglycerol + L-serine -> CMP + H+ + phosphatidylserine (dioctadec-11-enoyl, n-C18:1)  (cytosol)
   Genes: CJE11_RS05040 or WP_002852812.1
   MetaNetX MNXR69818

107. Phosphatidylserine decarboxylase (n-C18:1), EC 4.1.1.65
   H+ + phosphatidylserine (dioctadec-11-enoyl, n-C18:1) -> CO2 + phosphatidylethanolamine (dioctadec-11-enoyl, n-C18:1)  (cytosol)
   Genes: WP_002852690.1 or WP_002859524.1 or CJE11_RS06585
   MetaNetX MNXR69807

108. Ethanolamine-Phosphate Cytidylyltransferase, EC 2.7.7.14
   (2-Aminoethyl)phosphonate + CTP + H+ -> CMP-2-aminoethylphosphonate + Diphosphate  (cytosol)
   Genes: CJE11_RS04275

109. glycerol-3-phosphate acyltransferase (C12:0), EC 2.3.1.15
   Dodecanoyl-ACP (n-C12:0ACP) + Glycerol 3-phosphate -> 1-acyl-sn-glycerol 3-phosphate(2-) + acyl carrier protein  (cytosol)
   Genes: WP_002854681.1 or (CJE11_RS03655 and CJE11_RS05755)
   MetaNetX MNXR55513

110. 1-tetradecanoyl-sn-glycerol 3-phosphate O-acyltransferase (n-C12:0), EC 2.3.1.51
   1-acyl-sn-glycerol 3-phosphate(2-) + Dodecanoyl-ACP (n-C12:0ACP) -> acyl carrier protein + 1,2-didodecanoyl-sn-glycerol 3-phosphate  (cytosol)
   Genes: CJE11_RS07505 or WP_002868059.1
   MetaNetX MNXR68311

111. glycerol-3-phosphate acyltransferase (C14:0), EC 2.3.1.15
   Glycerol 3-phosphate + Myristoyl-ACP (n-C14:0ACP) -> 1-tetradecanoyl-sn-glycerol 3-phosphate + acyl carrier protein  (cytosol)
   Genes: WP_002854681.1 or (CJE11_RS03655 and CJE11_RS05755)
   MetaNetX MNXR69065

112. 1-tetradecanoyl-sn-glycerol 3-phosphate O-acyltransferase (n-C14:0), EC 2.3.1.51
   1-tetradecanoyl-sn-glycerol 3-phosphate + Myristoyl-ACP (n-C14:0ACP) -> acyl carrier protein + 1,2-ditetradecanoyl-sn-glycerol 3-phosphate  (cytosol)
   Genes: WP_002868059.1 or CJE11_RS07505
   MetaNetX MNXR81582

113. glycerol-3-phosphate acyltransferase (C14:1), EC 2.3.1.15
   Glycerol 3-phosphate + cis-tetradec-7-enoyl-[acyl-carrier protein] (n-C14:1) -> 1-tetradec-7-enoyl-sn-glycerol 3-phosphate + acyl carrier protein  (cytosol)
   Genes: WP_002854681.1 or (CJE11_RS05755 and CJE11_RS03655)
   MetaNetX MNXR69066

114. 1-tetradec-7-enoyl-sn-glycerol 3-phosphate O-acyltransferase (n-C14:1), EC 2.3.1.51
   1-tetradec-7-enoyl-sn-glycerol 3-phosphate + cis-tetradec-7-enoyl-[acyl-carrier protein] (n-C14:1) -> acyl carrier protein + 1,2-ditetradec-7-enoyl-sn-glycerol 3-phosphate  (cytosol)
   Genes: CJE11_RS07505 or WP_002868059.1
   MetaNetX MNXR68313

115. glycerol-3-phosphate acyltransferase (C16:0), EC 2.3.1.15
   Glycerol 3-phosphate + Palmitoyl-ACP (n-C16:0ACP) -> 1-hexadecanoyl-sn-glycerol 3-phosphate + acyl carrier protein  (cytosol)
   Genes: WP_002854681.1 or (CJE11_RS03655 and CJE11_RS05755)
   MetaNetX MNXR69067

116. 1-hexadecanoyl-sn-glycerol 3-phosphate O-acyltransferase (n-C16:0), EC 2.3.1.51
   1-hexadecanoyl-sn-glycerol 3-phosphate + Palmitoyl-ACP (n-C16:0ACP) -> acyl carrier protein + 1,2-dihexadecanoyl-sn-glycerol 3-phosphate  (cytosol)
   Genes: WP_002868059.1 or CJE11_RS07505
   MetaNetX MNXR81583

117. glycerol-3-phosphate acyltransferase (C16:1), EC 2.3.1.15
   Glycerol 3-phosphate + cis-hexadec-9-enoyl-[acyl-carrier protein] (n-C16:1) -> 1-hexadec-9-enoyl-sn-glycerol 3-phosphate + acyl carrier protein  (cytosol)
   Genes: WP_002854681.1 or (CJE11_RS05755 and CJE11_RS03655)
   MetaNetX MNXR82925

118. 1-hexadec-7-enoyl-sn-glycerol 3-phosphate O-acyltransferase (n-C16:1), EC 2.3.1.51
   1-hexadec-9-enoyl-sn-glycerol 3-phosphate + cis-hexadec-9-enoyl-[acyl-carrier protein] (n-C16:1) -> acyl carrier protein + 1,2-dihexadec-9-enoyl-sn-glycerol 3-phosphate  (cytosol)
   Genes: WP_002868059.1 or CJE11_RS07505
   MetaNetX MNXR81585

119. glycerol-3-phosphate acyltransferase (C18:0), EC 2.3.1.15
   Glycerol 3-phosphate + Octadecanoyl-ACP (n-C18:0ACP) -> 1-octadecanoyl-sn-glycerol 3-phosphate + acyl carrier protein  (cytosol)
   Genes: WP_002854681.1 or (CJE11_RS05755 and CJE11_RS03655)
   MetaNetX MNXR82926

120. 1-octadecanoyl-sn-glycerol 3-phosphate O-acyltransferase (n-C18:0), EC 2.3.1.51
   1-octadecanoyl-sn-glycerol 3-phosphate + Octadecanoyl-ACP (n-C18:0ACP) -> acyl carrier protein + 1,2-dioctadecanoyl-sn-glycerol 3-phosphate  (cytosol)
   Genes: CJE11_RS07505 or WP_002868059.1
   MetaNetX MNXR81586

121. glycerol-3-phosphate acyltransferase (C18:1), EC 2.3.1.15
   Glycerol 3-phosphate + cis-octadec-11-enoyl-[acyl-carrier protein] (n-C18:1) -> 1-octadec-11-enoyl-sn-glycerol 3-phosphate + acyl carrier protein  (cytosol)
   Genes: WP_002854681.1 or (CJE11_RS03655 and CJE11_RS05755)
   MetaNetX MNXR82928

122. 1-octadec-7-enoyl-sn-glycerol 3-phosphate O-acyltransferase (n-C18:1), EC 2.3.1.51
   1-octadec-11-enoyl-sn-glycerol 3-phosphate + cis-octadec-11-enoyl-[acyl-carrier protein] (n-C18:1) -> acyl carrier protein + 1,2-dioctadec-11-enoyl-sn-glycerol 3-phosphate  (cytosol)
   Genes: CJE11_RS07505 or WP_002868059.1
   MetaNetX MNXR81588

123. Glycerol-3-Phosphate Dehydrogenase (NAD), EC 1.1.1.94
   Glycerol 3-phosphate + NAD+ <-> Dihydroxyacetone phosphate + H+ + NADH  (cytosol)
   Genes: CJE11_RS07375 or CJE11_RS07375
   MetaNetX MNXR2438

124. Acyl-CoA:glycerone-phosphate O-acyltransferase
   Acyl coenzyme A + Dihydroxyacetone phosphate <-> 1-acylglycerone 3-phosphate(2-) + CoA + H+  (cytosol)
   Genes: WP_002874203.1 or CJE11_RS06300

125. glycerol-3-phosphate dehydrogenase (NADP), EC 1.1.1.94
   Glycerol 3-phosphate + NADP+ -> Dihydroxyacetone phosphate + H+ + NADPH  (cytosol)
   Genes: CJE11_RS07375 or CJE11_RS07375
   Rhea 11099; KEGG R00844; MetaNetX MNXR99877

126. glycerol-3-phosphate dehydrogenase (ubiquinone-8), EC 1.1.99.5
   Glycerol 3-phosphate + Ubiquinone-8 -> Dihydroxyacetone phosphate + Ubiquinol-8  (cytosol)
   Genes: WP_002874103.1
   MetaNetX MNXR69074

127. glycerol 3 phosphate dehydrogenase FAD irreversible
   FAD + Glycerol 3-phosphate -> Dihydroxyacetone phosphate + FADH2  (cytosol)
   Genes: WP_002874103.1

128. Phosphatidylcholine:Sterol O-Acyltransferase, EC 2.3.1.43
   cholesterol + Phosphatidylcholine -> lysophosphatidylcholine + cholesterol ester  (cytosol)
   Genes: CJE11_RS05870 or WP_002816245.1
   Rhea 21207; KEGG R02114

129. Lysolecithin 2,3-acylmutase
   2-Acyl-Sn-Glycero-3-Phosphocholine <-> lysophosphatidylcholine  (cytosol)
   Genes: CJE11_RS04290 or WP_002854369.1 or CJE11_RS03645

130. anteisoheptadecanoyl-Diacylglycerol kinase, EC 2.7.1.107
   1,2-Dianteisoheptadecanoyl-sn-glycerol + ATP -> ADP + H+ + 1,2-dianteisoheptadecanoyl-sn-glycerol 3-phosphate (14-methyl-hexadecanoyl, anteiso-C17)  (cytosol)
   Genes: CJE11_RS08170 or WP_002859416.1
   MetaNetX MNXR28711

131. anteisopentadecanoyl-Diacylglycerol kinase, EC 2.7.1.107
   1,2-Dianteisopentadecanoyl-sn-glycerol + ATP -> ADP + H+ + 1,2-dianteisopentadecanoyl-sn-glycerol 3-phosphate (12-methyl-tetradecanoyl, anteiso-C15)  (cytosol)
   Genes: WP_002859416.1 or CJE11_RS08170
   MetaNetX MNXR28714

132. isoheptadecanoyl-Diacylglycerol kinase, EC 2.7.1.107
   1,2-Diisoheptadecanoyl-sn-glycerol + ATP -> ADP + H+ + 1,2-diisoheptadecanoyl-sn-glycerol 3-phosphate (15-methyl-hexadecanoyl, iso-C17)  (cytosol)
   Genes: WP_002859416.1 or CJE11_RS08170
   MetaNetX MNXR28710

133. isohexadecanoyl-Diacylglycerol kinase, EC 2.7.1.107
   1,2-Diisohexadecanoyl-sn-glycerol + ATP -> ADP + H+ + 1,2-diisohexadecanoyl-sn-glycerol 3-phosphate (14-methyl-pentadecanoyl, iso-C16)  (cytosol)
   Genes: WP_002859416.1 or CJE11_RS08170
   MetaNetX MNXR28715

134. isopentadecanoyl-Diacylglycerol kinase, EC 2.7.1.107
   1,2-Diisopentadecanoyl-sn-glycerol + ATP -> ADP + H+ + 1,2-diisopentadecanoyl-sn-glycerol 3-phosphate (13-methyl-tetradecanoyl, iso-C15)  (cytosol)
   Genes: CJE11_RS08170 or WP_002859416.1
   MetaNetX MNXR28713

135. isotetradecanoyl-Diacylglycerol kinase, EC 2.7.1.107
   1,2-Diisotetradecanoyl-sn-glycerol + ATP -> ADP + H+ + 1,2-diisotetradecanoyl-sn-glycerol 3-phosphate (12-methyl-tridecanoyl, iso-C14)  (cytosol)
   Genes: CJE11_RS08170 or WP_002859416.1
   MetaNetX MNXR28712

136. CTP:N-methylethanolamine-phosphate cytidylyltransferase
   N-methylethanolaminium phosphate(1-) + CTP + H+ <-> CDP-N-methylethanolamine + Diphosphate  (cytosol)
   Genes: CJE11_RS02275

137. Phosphoethanolamine Cytidyltransferase, EC 2.7.7.14
   CTP + O-phosphonatoethanaminium(1-) + H+ -> CDP-ethanolamine(1-) + Diphosphate  (cytosol)
   Genes: CJE11_RS04275
   Rhea 24595; KEGG R02038; MetaNetX MNXR102498

138. Alkyl Acylglycerol Phosphoethanolamine Transferase
   1-alkyl 2-acylglycerol + CDP-ethanolamine(1-) + H+ -> 1-alkyl 2-acylglycerol 3-phosphoethanolamine + CMP + H2O  (cytosol)
   Genes: CJE11_RS00285 or WP_002858494.1

Genes: WP_002851630.1, CJE11_RS05480, WP_002868059.1, CJE11_RS07505, CJE11_RS00285, WP_002858494.1, WP_002874050.1, WP_002864264.1, CJE11_RS07250, CJE11_RS08170, WP_002859416.1, CJE11_RS03745, WP_002869557.1, CJE11_RS04275, WP_002854681.1, CJE11_RS03655, CJE11_RS05755, CJE11_RS07375, WP_002874103.1, WP_002874203.1, CJE11_RS06300, CJE11_RS05870, WP_002816245.1, CJE11_RS04290, WP_002854369.1, CJE11_RS03645, CJE11_RS02275, CJE11_RS02260, WP_002851418.1, WP_002853053.1, CJE11_RS08400, WP_002859524.1, CJE11_RS06585, WP_002852690.1, WP_002852812.1, CJE11_RS05040

Subsystem: Glycerophospholipid metabolism